Path2Models BMID000000142503: C5-Branched dibasic acid metabolism
Organism: Cronobacter sakazakii ES15
6 reactions and 11 genes.
The model assigns no subsystems; reactions are grouped by the KEGG pathway of their KEGG reaction, so a group may be only a fragment of its pathway. Arrows are two-way because the pipeline did not curate directions.

1. R03898, EC 4.2.1.35
   H2O + citraconate(2-) <-> D-erythro-3-methylmalate(2-)  (intracellular)
   Genes: ES15_3249 or ES15_3250

2. (2R,3S)-3-methylmalate:NAD+ oxidoreductase, EC 1.1.1.85, 1.1.1.n5
   NADH(2-) + CO(2) + 2-oxobutanoate <-> D-erythro-3-methylmalate(2-) + NAD(+)  (intracellular)
   Genes: ES15_3248

3. (R)-2-Methylmalate hydro-lyase, EC 4.2.1.35
   H2O + citraconate(2-) <-> D-citramalate(2-)  (intracellular)
   Genes: ES15_3249 or ES15_3250

4. pyruvate:pyruvate acetaldehydetransferase (decarboxylating), EC 2.2.1.6, 4.1.3.18
   H(+) + 2 pyruvate <-> CO(2) + 2-acetyllactate  (intracellular)
   Genes: ES15_1122 or ES15_3243 or ES15_3244 or ES15_3711 or ES15_3712

5. 2-Acetolactate carboxy-lyase, EC 4.1.1.5
   H(+) + 2-acetyllactate <-> CO(2) + (R)-acetoin  (intracellular)
   Genes: ES15_1121

6. Itaconate:CoA ligase (ADP-forming), EC 6.2.1.5
   CoA + itaconate(2-) + ATP <-> itaconyl-CoA(5-) + ADP + phosphate  (intracellular)
   Genes: ES15_2701 or ES15_2702

Genes: ES15_3249, ES15_3250, ES15_3248, ES15_1122, ES15_3243, ES15_3244, ES15_3711, ES15_3712, ES15_1121, ES15_2701, ES15_2702